# Nicotinate and nicotinamide metabolism - Pseudoalteromonas sp. NC201
KEGG pathway psen00760
Organism: Pseudoalteromonas sp. NC201 (Prokaryotes > Bacteria > other Gammaproteobacteria > Pseudoalteromonas)
The steps and any description are KEGG's general ones. This genome's genes are matched to them by orthology.
Class: Metabolism > Metabolism of cofactors and vitamins

## NAD biosynthesis, aspartate => quinolinate => NAD (module M00115, complete in this genome)
1) L-Aspartate => Iminoaspartate. L-Aspartate + Oxygen <=> Iminoaspartate + Hydrogen peroxide (R00481, EC 1.4.3.16). Catalysed by L-aspartate oxidase: nadB (PNC201_11350).
2) Iminoaspartate => Quinolinate. Quinolinate + 2 H2O + Orthophosphate <=> Iminoaspartate + Glycerone phosphate (R04292, EC 2.5.1.72). Catalysed by quinolinate synthase: nadA (PNC201_10630).
3) Quinolinate => Nicotinate D-ribonucleotide. Nicotinate D-ribonucleotide + Diphosphate + CO2 <=> Quinolinate + 5-Phospho-alpha-D-ribose 1-diphosphate (R03348, EC 2.4.2.19). Catalysed by nicotinate-nucleotide pyrophosphorylase (carboxylating): nadC (PNC201_04220).
4) Nicotinate D-ribonucleotide <=> Deamino-NAD+. ATP + Nicotinate D-ribonucleotide <=> Diphosphate + Deamino-NAD+ (R03005, EC 2.7.7.18). Catalysed by nicotinate-nucleotide adenylyltransferase: nadD (PNC201_13225).
5) Deamino-NAD+ => NAD+. ATP + Deamino-NAD+ + Ammonia <=> AMP + Diphosphate + NAD+ (R00189, EC 6.3.1.5). Catalysed by NAD+ synthase: nadE (PNC201_00320).

## Further reactions
* Succinate semialdehyde => Succinate. Succinate semialdehyde + NAD+ + H2O <=> Succinate + NADH + H+ (R00713, EC 1.2.1.16). Catalysed by succinate-semialdehyde dehydrogenase / glutarate-semialdehyde dehydrogenase: sad (PNC201_08835), gabD (PNC201_15135).
* Succinate semialdehyde => Succinate. Succinate semialdehyde + NADP+ + H2O <=> Succinate + NADPH + H+ (R00714, EC 1.2.1.16, 1.2.1.79). Catalysed by succinate-semialdehyde dehydrogenase / glutarate-semialdehyde dehydrogenase: sad, gabD.
* Nicotinate D-ribonucleotide => Nicotinate D-ribonucleoside. Nicotinate D-ribonucleotide + H2O <=> Nicotinate D-ribonucleoside + Orthophosphate (R03346, EC 3.1.3.5). Catalysed by 5'-nucleotidase: PNC201_04310; 5'/3'-nucleotidase: surE (PNC201_03280); 5'-nucleotidase / UDP-sugar diphosphatase: yfkN (PNC201_18665).
* Nicotinate D-ribonucleoside <=> Nicotinate. Nicotinate D-ribonucleoside + Orthophosphate <=> Nicotinate + alpha-D-Ribose 1-phosphate + H+ (R02295, EC 2.4.2.1). Catalysed by purine-nucleoside phosphorylase: deoD (PNC201_21535).
* Deamino-NAD+ => Nicotinate D-ribonucleotide. Deamino-NAD+ + H2O <=> AMP + Nicotinate D-ribonucleotide (R03004, EC 3.6.1.22, 3.6.1.9). Catalysed by NAD+ diphosphatase: nudC (PNC201_07130); nucleoside triphosphate diphosphatase: mazG (PNC201_05555).
* NAD+ => Nicotinamide D-ribonucleotide. NAD+ + H2O <=> AMP + Nicotinamide D-ribonucleotide (R00103, EC 3.6.1.22, 3.6.1.9). Catalysed by NAD+ diphosphatase: nudC; nucleoside triphosphate diphosphatase: mazG.
* Nicotinamide D-ribonucleotide <=> NAD+. ATP + Nicotinamide D-ribonucleotide <=> Diphosphate + NAD+ (R00137, EC 2.7.7.18). Catalysed by nicotinate-nucleotide adenylyltransferase: nadD.
* NAD+ => NADP+. ATP + NAD+ <=> ADP + NADP+ (R00104, EC 2.7.1.23). Catalysed by NAD+ kinase: ppnK (PNC201_06390).
* NAD+ <=> NADP+. NADPH + NAD+ <=> NADP+ + NADH (R00112, EC 1.6.1.1). Catalysed by NAD(P) transhydrogenase: sthA (PNC201_00580).
* NAD+ => Nicotinamide. NAD+ + Histone N6-acetyl-L-lysine + H2O <=> Nicotinamide + Histone-L-lysine + O-Acetyl-ADP-ribose + H+ (R10633, EC 2.3.1.286). Catalysed by NAD-dependent protein deacetylase/lipoamidase: cobB (PNC201_03995).
* NAD+ => Nicotinamide. NAD+ + Protein N6-acetyl-L-lysine + H2O <=> Nicotinamide + Protein lysine + O-Acetyl-ADP-ribose + H+ (R10634, EC 2.3.1.286). Catalysed by NAD-dependent protein deacetylase/lipoamidase: cobB.
* Nicotinamide D-ribonucleotide => Nicotinate D-ribonucleotide. Nicotinamide D-ribonucleotide + H2O <=> Nicotinate D-ribonucleotide + Ammonia (R02322, EC 3.5.1.42). Catalysed by nicotinamide-nucleotide amidase: pncC (PNC201_15260).
* Nicotinamide D-ribonucleotide => Nicotinamide-beta-riboside. Nicotinamide D-ribonucleotide + H2O <=> Nicotinamide-beta-riboside + Orthophosphate (R02323, EC 3.1.3.5). Catalysed by 5'-nucleotidase: PNC201_04310; 5'/3'-nucleotidase: surE; 5'-nucleotidase / UDP-sugar diphosphatase: yfkN.
* Nicotinamide-beta-riboside <=> Nicotinamide. Nicotinamide-beta-riboside + Orthophosphate <=> Nicotinamide + alpha-D-Ribose 1-phosphate (R02294, EC 2.4.2.1). Catalysed by purine-nucleoside phosphorylase: deoD.

## Modules complete in this genome
* NAD biosynthesis, aspartate => quinolinate => NAD (M00115)
